One subsystem of new_model_v3 (LewisLabUCSD/celegans_reconciliation), a genome-scale metabolic model of an organism or community that the file does not name: 6 reactions and 10 genes.

- S-Adenosyl-L-methionine + [protein]-L-beta-isoaspartate <=> S-Adenosyl-L-homocysteine + protein L-beta-isoaspartate -alpha-methyl ester in the mitochondrion. Protein-L-isoaspartate(D-aspartate) O-methyltransferase (EC 2.1.1.77), encoded by R119.5. proteins: R119.5
- S-Adenosyl-L-methionine + histone-L-lysine <=> H+ + S-Adenosyl-L-homocysteine + Histone N6-methyl-L-lysine in the mitochondrion. Histone-lysine N-methyltransferase (EC 2.1.1.43), encoded by (W06D11.4) or (F54F7.7) or (D1053.2). proteins: W06D11.4, F54F7.7, D1053.2
- S-Adenosyl-L-methionine + [protein]-L-beta-isoaspartate <=> S-Adenosyl-L-homocysteine + protein L-beta-isoaspartate -alpha-methyl ester in the cytosol. Protein-L-isoaspartate(D-aspartate) O-methyltransferase (EC 2.1.1.77), encoded by R119.5. proteins: R119.5
- S-Adenosyl-L-methionine + histone-L-lysine <=> H+ + S-Adenosyl-L-homocysteine + Histone N6-methyl-L-lysine in the cytosol. Histone-lysine N-methyltransferase (EC 2.1.1.43), encoded by (R05D3.11) or (W06D11.4) or (F55G7.2) or (F54F7.7) or (T26A5.72) or (ZC53.6) or (T26A5.71). proteins: MONOMER909-4774, W06D11.4, F55G7.2, F54F7.7, K09F5.5, ZC53.6, F34D6.4
- S-Adenosyl-L-methionine + [protein]-L-beta-isoaspartate <=> S-Adenosyl-L-homocysteine + protein L-beta-isoaspartate -alpha-methyl ester in the nucleus. Protein-L-isoaspartate(D-aspartate) O-methyltransferase (EC 2.1.1.77), encoded by R119.5. proteins: R119.5
- histone-L-lysine + S-Adenosyl-L-methionine <=> Histone N6-methyl-L-lysine + H+ + S-Adenosyl-L-homocysteine in the nucleus. Histone-lysine N-methyltransferase (EC 2.1.1.43), encoded by (F55G7.2) or (F54F7.7) or (D1053.2) or (T26A5.72) or (ZC53.6) or (T12F5.4). proteins: F55G7.2, F54F7.7, D1053.2, K09F5.5, ZC53.6, T12F5.4

Genes: R119.5, R05D3.11, W06D11.4, F55G7.2, F54F7.7, T26A5.72, ZC53.6, T26A5.71, D1053.2, T12F5.4

Subsystem: N-methyltransferases